One subsystem of EMBL GEMs Timonella senegalensis JC301, a genome-scale metabolic model of Timonella senegalensis JC301: 5 reactions and 3 genes.
The model file names no subsystems; reactions are grouped by the subsystem or pathway that their identifiers have in BiGG, VMH, KEGG or MetaCyc, so a group may be only a fragment of its pathway.

- H2O + Lactose-6-phosphate → D-Glucose + D-Galactose 6-phosphate in the cytosol. 6-phospho-beta-galactosidase, encoded by WP_019149028.1.
- D-Galactose 6-phosphate ⇌ D-Tagatose 6-phosphate in the cytosol. Galactose-6-phosphate isomerase, no gene assigned.
- Alpha-D-Galactose 1-phosphate + H+ + UTP ⇌ Diphosphate + UDPgalactose in the cytosol. Galactose 1 phosphate uridylyltransferase (EC 2.7.7.64), encoded by WP_081581442.1.
- H2O + Tryptophanyl-beta-D-glucuronide → D-Glucuronate + H+ + L-Tryptophan in the cytosol. Beta-glucuronidase (tryptophanyl), encoded by WP_081581265.1.
- L-Tryptophan + UDP-D-glucuronate ⇌ UDP + Tryptophanyl-beta-D-glucuronide in the cytosol. Glucuronosyltransferase (tryptophanyl), no gene assigned.

Subsystem: Galactose metabolism